Butanoate metabolism in Staphylococcus aureus subsp aureus MSSA476
Subsystem of AGORA2 Staphylococcus aureus subsp aureus MSSA476, a genome-scale metabolic model of Staphylococcus aureus subsp aureus MSSA476, version 2.01. It holds 5 reactions and 5 genes.

1. acetolactate decarboxylase (ACLDC), EC 4.1.1.5
   (S)-2-Acetolactate + H+ -> (R)-Acetoin + CO2  (cytosol)
   Genes: SAS_RS11465 or SAS_RS13520

2. acetoin dehydrogenase complex (ACTNDH), EC 2.3.1.190
   (R)-Acetoin + CoA + NAD+ <-> Acetaldehyde + Acetyl-CoA + H+ + NADH  (cytosol)

3. R R butanediol dehydrogenase (BTDD_RR), EC 1.1.1.4
   R R 2 3 Butanediol + NAD+ <-> (R)-Acetoin + H+ + NADH  (cytosol)
   Genes: SAS_RS00505

4. acyl-CoA dehydrogenase (butanoyl-CoA) (ACOAD1), EC 1.3.8.1
   crotonoyl-CoA(4-) + H+ + NADH <-> Butanoyl-CoA + NAD+  (cytosol)
   Genes: SAS_RS11835 or SAS_RS00765

5. acyl-CoA dehydrogenase (hexanoyl-CoA) (ACOAD2), EC 1.3.8.1
   H+ + trans-Hex-2-enoyl-CoA + NADH <-> Hexanoyl-CoA (n-C6:0CoA) + NAD+  (cytosol)
   Genes: SAS_RS11835 or SAS_RS00765

Genes: SAS_RS11465, SAS_RS13520, SAS_RS11835, SAS_RS00765, SAS_RS00505